Fatty acid oxidation in Bacteroides oleiciplenus YIT 12058
Subsystem of AGORA 1.03 Bacteroides oleiciplenus YIT 12058, a genome-scale metabolic model of Bacteroides oleiciplenus YIT 12058. It holds 6 reactions and 9 genes.

reaction | equation | compartment | EC | gene rule | PMID
Acetyl Coenzyme A Carboxylase | Acetyl-CoA + ATP + Bicarbonate => ADP + H+ + Malonyl-CoA + phosphate | cytosol | 6.4.1.2 | 742727.4.peg.4688 | -
Malonyl Coenzyme A-Acp Transacylase | acyl carrier protein + Malonyl-CoA <=> CoA + Malonyl-[acyl-carrier protein] | cytosol | 2.3.1.-, 2.3.1.0, 2.3.1.39 | 742727.4.peg.4688 | -
Acetyl Coenzyme A Acp Transacylase | acyl carrier protein + Acetyl-CoA <=> Acetyl-ACP + CoA | cytosol | 2.3.1.-, 2.3.1.179, 2.3.1.180 | (g.27474.CDS.2079 or g.27474.CDS.4681 or g.27474.CDS.4047) and (g.27474.CDS.221 or g.27474.CDS.1655 or g.27474.CDS.2373 or g.27474.CDS.1600) | -
fatty-acid-CoA thioesterase (hexadecanoate) | H2O + Palmitoyl-CoA (n-C16:0CoA) => CoA + H+ + Hexadecanoate (n-C16:0) | cytosol | 3.1.2.2, 3.1.2.22 | g.27474.CDS.3554 | -
fatty-acid-CoA thioesterase (octadecanoate) | H2O + Stearoyl-CoA (n-C18:0CoA) => CoA + H+ + octadecanoate (n-C18:0) | cytosol | 3.1.2.2 | g.27474.CDS.3554 | -
fatty-acid-CoA thioesterase (octadecenoate) | H2O + Octadecenoyl-CoA (n-C18:1CoA) => CoA + H+ + octadecenoate (n-C18:1) | cytosol | - | g.27474.CDS.3554 | -

Genes: 742727.4.peg.4688, g.27474.CDS.2079, g.27474.CDS.4681, g.27474.CDS.4047, g.27474.CDS.221, g.27474.CDS.1655, g.27474.CDS.2373, g.27474.CDS.1600, g.27474.CDS.3554